A KEGG organism pathway
Organism: Burkholderia sp. HB1 (Prokaryotes > Bacteria > Betaproteobacteria > Burkholderia)
Derived from the reference map by orthology, which does not show that the pathway is active here.

[Reactions]
alpha-Aminopropiononitrile => Alanine. alpha-Aminopropiononitrile + 2 H2O <=> Alanine + Ammonia (R03542, EC 3.5.5.1). Catalysed by nitrilase: AC233_32630.
gamma-Amino-gamma-cyanobutanoate => Glutamate. gamma-Amino-gamma-cyanobutanoate + 2 H2O <=> Glutamate + Ammonia (R01887, EC 3.5.5.1). Catalysed by nitrilase: AC233_32630.
L-Asparagine => L-Aspartate. L-Asparagine + H2O <=> L-Aspartate + Ammonia (R00485, EC 3.5.1.1). Catalysed by L-asparaginase: AC233_07235; L-asparaginase / beta-aspartyl-peptidase: AC233_14130.
3-Cyano-L-alanine => gamma-Glutamyl-beta-cyanoalanine. 3-Cyano-L-alanine + L-Glutamate <=> gamma-Glutamyl-beta-cyanoalanine + H2O (R03970, EC 2.3.2.2). Catalysed by gamma-glutamyltranspeptidase / glutathione hydrolase: AC233_12670, AC233_27945, AC233_32465.
3-Aminopropiononitrile => gamma-Glutamyl-beta-aminopropiononitrile. 3-Aminopropiononitrile + L-Glutamate <=> gamma-Glutamyl-beta-aminopropiononitrile + H2O (R03971, EC 2.3.2.2). Catalysed by gamma-glutamyltranspeptidase / glutathione hydrolase: AC233_12670, AC233_27945, AC233_32465.
Dhurrin => (S)-4-Hydroxymandelonitrile. Dhurrin + H2O <=> (S)-4-Hydroxymandelonitrile + beta-D-Glucose (R10035, EC 3.2.1.21). Catalysed by beta-glucosidase: AC233_21725.
Glycine <=> L-Serine. 5,10-Methylenetetrahydrofolate + Glycine + H2O <=> Tetrahydrofolate + L-Serine (R00945, EC 2.1.2.1). Catalysed by glycine hydroxymethyltransferase: glyA (AC233_02615), glyA (AC233_33635).
Prunasin => Mandelonitrile. Prunasin + H2O <=> Mandelonitrile + D-Glucose (R02558, EC 3.2.1.21). Catalysed by beta-glucosidase: AC233_21725.
Amygdalin => Prunasin. Prunasin + D-Glucose <=> Amygdalin + H2O (R02985, EC 3.2.1.21). Catalysed by beta-glucosidase: AC233_21725.
Lotaustralin => (2R)-2-Hydroxy-2-methylbutanenitrile. Lotaustralin + H2O <=> (2R)-2-Hydroxy-2-methylbutanenitrile + beta-D-Glucose (R10039, EC 3.2.1.21). Catalysed by beta-glucosidase: AC233_21725.
Linamarin => Acetone cyanohydrin. Linamarin + H2O <=> Acetone cyanohydrin + beta-D-Glucose (R10040, EC 3.2.1.21). Catalysed by beta-glucosidase: AC233_21725.

This pathway is Cyanoamino acid metabolism - Burkholderia sp. HB1.
KEGG pathway buq00460
Class: Metabolism > Metabolism of other amino acids
